Histidine metabolism in an organism or community that the file does not name
Subsystem of lane122s000600_bin.2.o (franciscozorrilla/soil_auxo), a genome-scale metabolic model of an organism or community that the file does not name. It holds 9 reactions and 8 genes.
The model file names no subsystems; reactions are grouped by the subsystem or pathway that their identifiers have in BiGG, VMH, KEGG or MetaCyc, so a group may be only a fragment of its pathway.

- H2O + L-Histidinol phosphate -> L-Histidinol + Phosphate in the cytosol. Histidinol-phosphatase (EC 3.1.3.15), encoded by k141_190392_flag_1_multi_4_0000_len_4030_5 or k141_523100_flag_1_multi_2_0000_len_3293_2. Rhea 14465, 14466; KEGG R03013; MetaNetX MNXR100642.
- H2O + L-Histidinol + 2 NAD+ -> 3 H+ + L-Histidine + 2 NADH in the cytosol. Histidinol dehydrogenase (EC 1.1.1.23), encoded by k141_302327_flag_1_multi_3_0000_len_3990_1. Rhea 20641, 20642; KEGG R01158; MetaNetX MNXR100587.
- ATP + Alpha-D-Ribose 5-phosphate <-> AMP + H+ + 5-Phospho-alpha-D-ribose 1-diphosphate in the cytosol. Phosphoribosylpyrophosphate synthetase (EC 2.7.6.1), no gene assigned. MetaNetX MNXR103215.
- ATP + 5-Phospho-alpha-D-ribose 1-diphosphate -> Diphosphate + 1-(5-Phosphoribosyl)-ATP in the cytosol. ATP phosphoribosyltransferase (EC 2.4.2.17), encoded by k141_532093_flag_1_multi_3_0000_len_3656_3. Rhea 18473, 18474; KEGG R01071; MetaNetX MNXR96132.
- H2O + 1-(5-Phosphoribosyl)-ATP -> H+ + Diphosphate + 1-(5-Phosphoribosyl)-AMP in the cytosol. Phosphoribosyl-ATP pyrophosphatase (EC 3.6.1.31), no gene assigned. Rhea 22828, 22829; KEGG R04035; MetaNetX MNXR103155.
- H2O + 1-(5-Phosphoribosyl)-AMP -> 1-(5-Phosphoribosyl)-5-[(5-phosphoribosylamino)methylideneamino]imidazole-4-carboxamide in the cytosol. Phosphoribosyl-AMP cyclohydrolase (EC 3.5.4.19), encoded by k141_268826_flag_1_multi_3_0000_len_3415_3. Rhea 20049, 20050; KEGG R04037; MetaNetX MNXR103154.
- 1-(5-Phosphoribosyl)-5-[(5-phosphoribosylamino)methylideneamino]imidazole-4-carboxamide <-> 5-[(5-phospho-1-deoxyribulos-1-ylamino)methylideneamino]-1-(5-phosphoribosyl)imidazole-4-carboxamide in the cytosol. 1-(5-phosphoribosyl)-5-[(5-phosphoribosylamino)methylideneamino)imidazole-4-carboxamide isomerase (EC 5.3.1.16), encoded by k141_315428_flag_1_multi_2_0000_len_1957_2. Rhea 15469, 15470; KEGG R04640; MetaNetX MNXR103169.
- L-Glutamine + 5-[(5-phospho-1-deoxyribulos-1-ylamino)methylideneamino]-1-(5-phosphoribosyl)imidazole-4-carboxamide -> 5-Amino-1-(5-Phospho-D-ribosyl)imidazole-4-carboxamide + D-erythro-1-(Imidazol-4-yl)glycerol 3-phosphate + L-Glutamate + H+ in the cytosol. Imidazole-glycerol-3-phosphate synthase (EC 2.4.2.-, 4.1.3.-), encoded by k141_315428_flag_1_multi_2_0000_len_1957_1 or k141_6622_flag_1_multi_3_0000_len_2150_1 or (k141_315428_flag_1_multi_2_0000_len_1957_1 and k141_6622_flag_1_multi_3_0000_len_2150_1). Rhea 24793, 24794; KEGG R04558; MetaNetX MNXR100811.
- D-erythro-1-(Imidazol-4-yl)glycerol 3-phosphate -> H2O + 3-(Imidazol-4-yl)-2-oxopropyl phosphate in the cytosol. Imidazoleglycerol-phosphate dehydratase (EC 4.2.1.19), encoded by k141_190392_flag_1_multi_4_0000_len_4030_5. Rhea 11040, 11041; KEGG R03457; MetaNetX MNXR100813.